Pseudoalteromonas_haloplanktis_TAC125_SEED_model (yw595/SEED): Aromatic amino acid degradation
Organism: Pseudoalteromonas translucida TAC125
4 reactions and 4 genes.

1. Phenylpyruvate:oxygen oxidoreductase (hydroxylating,decarboxylating) (rxn00999), EC 1.13.11.27
   O2 + Phenylpyruvate -> CO2 + 2-Hydroxyphenylacetate  (cytosol)
   Genes: peg.1419

2. L-Phenylalanine,tetrahydrobiopterin:oxygen oxidoreductase (rxn01315), EC 1.14.16.1
   O2 + L-Phenylalanine + Tetrahydrobiopterin -> H2O + L-Tyrosine + Dihydrobiopterin  (cytosol)
   Genes: peg.1227

3. rxn02883, EC 4.2.1.-
   2,4-Dihydroxyhept-2-enedioate -> H2O + 2-Oxohept-3-enedioate  (cytosol)
   Genes: peg.1333

4. 5-carboxymethyl-2-hydroxymuconic-semialdehyde:NAD+ oxidoreductase (rxn03055), EC 1.2.1.45
   H2O + NAD + 5-Carboxymethyl-2-hydroxymuconic semialdehyde <-> NADH + 2 H+ + 5-Carboxymethyl-2-hydroxymuconate  (cytosol)
   Genes: peg.1331